# Peroxisome - Streptococcus equi subsp. zooepidemicus MGCS10565
KEGG pathway sez04146
Organism: Streptococcus equi subsp. zooepidemicus MGCS10565 (Prokaryotes > Bacteria > Bacilli > Streptococcus)
Genes are placed on KEGG's reference pathway by orthology. The organism may not use every step.
Class: Cellular Processes > Transport and catabolism

Peroxisomes are essential organelles that play a key role in redox signalling and lipid homeostasis. They contribute to many crucial metabolic processes such as fatty acid oxidation, biosynthesis of ether lipids and free radical detoxification. The biogenesis of peroxisomes starts with the early peroxins PEX3, PEX16 and PEX19 and proceeds via several steps. The import of membrane proteins into peroxisomes needs PEX19 for recognition, targeting and insertion via docking at PEX3. Matrix proteins in the cytosol are recognized by peroxisomal targeting signals (PTS) and transported to the docking complex at the peroxisomal membrane. Peroxisomes' deficiencies lead to severe and often fatal inherited peroxisomal disorders (PD). PDs are usually classified in two groups. The first group is disorders of peroxisome biogenesis which include Zellweger syndrome, and the second group is single peroxisomal enzyme deficiencies.

Genes
* mvk (Sez_1084): mevalonate kinase Mvk [K00869; EC 2.7.1.36]
* sodA (Sez_0654): superoxide dismutase [Mn] SodA [K04564; EC 1.15.1.1]
